Cofactor and Prosthetic Group Biosynthesis in an organism or community that the file does not name
Subsystem of 868 (emmaatlls/git_repository_emma), a genome-scale metabolic model of an organism or community that the file does not name. It holds 113 reactions and 114 genes.
The model file names no subsystems; reactions are grouped by the subsystem or pathway that their identifiers have in BiGG, VMH, KEGG or MetaCyc, so a group may be only a fragment of its pathway.

1. Acyl-carrier protein synthase, EC 2.7.8.7
   Apoprotein + Coenzyme A → Acyl carrier protein + Adenosine 3',5'-bisphosphate  (cytosol)
   Genes: NCJNGA_01967

2. 4-amino-4-deoxychorismate synthase, EC 2.6.1.85
   Chorismate + L-Glutamine → 4-amino-4-deoxychorismate + L-Glutamate  (cytosol)
   Genes: NCJNGA_01248 or NCJNGA_02901

3. 4-aminobenzoate synthase, EC 4.1.3.38
   4-amino-4-deoxychorismate → 4-Aminobenzoate + H+ + Pyruvate  (cytosol)
   Genes: NCJNGA_02901

4. 1-deoxy-D-xylulose 5-phosphate synthase, EC 2.2.1.7
   Glyceraldehyde 3-phosphate + H+ + Pyruvate → CO2 + 1-deoxy-D-xylulose 5-phosphate  (cytosol)
   Genes: NCJNGA_04246

5. 1-deoxy-D-xylulose reductoisomerase, EC 1.1.1.267
   1-deoxy-D-xylulose 5-phosphate + H+ + Nicotinamide adenine dinucleotide phosphate - reduced → 2-C-methyl-D-erythritol 4-phosphate + Nicotinamide adenine dinucleotide phosphate  (cytosol)
   Genes: NCJNGA_02280

6. 2-C-methyl-D-erythritol 4-phosphate cytidylyltransferase, EC 2.7.7.60
   2-C-methyl-D-erythritol 4-phosphate + CTP + H+ → 4-(cytidine 5'-diphospho)-2-C-methyl-D-erythritol + Diphosphate  (cytosol)
   Genes: NCJNGA_03824

7. 4-(cytidine 5'-diphospho)-2-C-methyl-D-erythritol kinase, EC 2.7.1.148
   4-(cytidine 5'-diphospho)-2-C-methyl-D-erythritol + ATP → 2-phospho-4-(cytidine 5'-diphospho)-2-C-methyl-D-erythritol + ADP + H+  (cytosol)
   Genes: NCJNGA_04856

8. 2-C-methyl-D-erythritol 2,4-cyclodiphosphate synthase, EC 4.6.1.12
   2-phospho-4-(cytidine 5'-diphospho)-2-C-methyl-D-erythritol → 2-C-methyl-D-erythritol 2,4-cyclodiphosphate + CMP  (cytosol)
   Genes: NCJNGA_03822

9. 2C-methyl-D-erythritol 2,4 cyclodiphosphate dehydratase
   2-C-methyl-D-erythritol 2,4-cyclodiphosphate + Nicotinamide adenine dinucleotide - reduced → 1-hydroxy-2-methyl-2-(E)-butenyl 4-diphosphate + H2O + Nicotinamide adenine dinucleotide  (cytosol)
   Genes: NCJNGA_02256

10. 1-hydroxy-2-methyl-2-(E)-butenyl 4-diphosphate reductase (dmpp), EC 1.17.1.2
   1-hydroxy-2-methyl-2-(E)-butenyl 4-diphosphate + H+ + Nicotinamide adenine dinucleotide - reduced → Dimethylallyl diphosphate + H2O + Nicotinamide adenine dinucleotide  (cytosol)
   Genes: NCJNGA_02418 or NCJNGA_03873

11. Dimethylallyltranstransferase, EC 2.5.1.1
   Dimethylallyl diphosphate + Isopentenyl diphosphate → Geranyl diphosphate + Diphosphate  (cytosol)
   Genes: NCJNGA_04247

12. Geranyltranstransferase, EC 2.5.1.10
   Geranyl diphosphate + Isopentenyl diphosphate → Farnesyl diphosphate + Diphosphate  (cytosol)
   Genes: NCJNGA_04247

13. Heme O synthase, EC 2.5.1.-
   Farnesyl diphosphate + H2O + Protoheme → Heme O C49H56FeN4O5 + Diphosphate  (cytosol)
   Genes: NCJNGA_01619

14. Octaprenyl pyrophosphate synthase, EC 2.5.1.90
   Farnesyl diphosphate + 5 Isopentenyl diphosphate → All-trans-Octaprenyl diphosphate + 5 Diphosphate  (cytosol)
   Genes: NCJNGA_01751

15. 1,4-dihydroxy-2-naphthoate octaprenyltransferase
   1,4-Dihydroxy-2-naphthoate + All-trans-Octaprenyl diphosphate → 2-Demethylmenaquinone 8 + CO2 + H+ + Diphosphate  (cytosol)

16. S-adenosylmethione:2-demethylmenaquinone methyltransferase
   2-Demethylmenaquinone 8 + S-Adenosyl-L-methionine → S-Adenosyl-L-homocysteine + H+ + Menaquinone 8  (cytosol)
   Genes: NCJNGA_02021 or NCJNGA_02349

17. L-aspartate oxidase
   L-Aspartate + Menaquinone 8 → H+ + Iminoaspartate + Menaquinol 8  (cytosol)
   Genes: NCJNGA_01914

18. Quinolinate synthase, EC 2.5.1.72
   Dihydroxyacetone phosphate + Iminoaspartate → 2 H2O + Phosphate + Quinolinate  (cytosol)
   Genes: NCJNGA_01916

19. Nicotinate-nucleotide diphosphorylase (carboxylating), EC 2.4.2.19
   2 H+ + 5-Phospho-alpha-D-ribose 1-diphosphate + Quinolinate → CO2 + Nicotinate D-ribonucleotide + Diphosphate  (cytosol)
   Genes: NCJNGA_00813

20. Hydroxybenzoate octaprenyltransferase, EC 2.5.1.39
   4-Hydroxybenzoate + All-trans-Octaprenyl diphosphate → 3-Octaprenyl-4-hydroxybenzoate + Diphosphate  (cytosol)
   Genes: NCJNGA_00733

21. Octaprenyl-hydroxybenzoate decarboxylase, EC 4.1.1.98
   3-Octaprenyl-4-hydroxybenzoate + H+ → 2-Octaprenylphenol + CO2  (cytosol)
   Genes: NCJNGA_01759 or NCJNGA_03410 or (NCJNGA_01759 and NCJNGA_03410)

22. 2-Octaprenylphenol hydroxylase
   2-Octaprenylphenol + 0.5 O2 → 2-Octaprenyl-6-hydroxyphenol  (cytosol)
   Genes: NCJNGA_02059

23. 1-hydroxy-2-methyl-2-(E)-butenyl 4-diphosphate reductase (ipdp), EC 1.17.1.2
   1-hydroxy-2-methyl-2-(E)-butenyl 4-diphosphate + H+ + Nicotinamide adenine dinucleotide - reduced → H2O + Isopentenyl diphosphate + Nicotinamide adenine dinucleotide  (cytosol)
   Genes: NCJNGA_02418 or NCJNGA_03873

24. Pyridoxine 5'-phosphate synthase
   1-deoxy-D-xylulose 5-phosphate + Nicotinamide adenine dinucleotide + O-Phospho-4-hydroxy-L-threonine → CO2 + 2 H2O + H+ + Nicotinamide adenine dinucleotide - reduced + Pyridoxine 5'-phosphate + Phosphate  (cytosol)
   Genes: NCJNGA_00505 or NCJNGA_01966 or NCJNGA_04693 or (NCJNGA_01966 and NCJNGA_04693)

25. Pyridoxine 5'-phosphate oxidase, EC 1.4.3.5
   O2 + Pyridoxine 5'-phosphate → Hydrogen peroxide + Pyridoxal 5'-phosphate  (cytosol)
   Genes: NCJNGA_03400

26. D-alanine transaminase
   D-Alanine + Pyridoxal 5'-phosphate → Pyridoxamine 5'-phosphate + Pyruvate  (cytosol)
   Genes: NCJNGA_01249 or NCJNGA_03412 or (NCJNGA_01249 and NCJNGA_03412)

27. Pyridoxamine 5'-phosphate oxidase, EC 1.4.3.5
   H2O + O2 + Pyridoxamine 5'-phosphate → Hydrogen peroxide + Ammonium + Pyridoxal 5'-phosphate  (cytosol)
   Genes: NCJNGA_03400

28. Alanine transaminase
   L-Alanine + Pyridoxal 5'-phosphate → Pyridoxamine 5'-phosphate + Pyruvate  (cytosol)
   Genes: NCJNGA_01249 or NCJNGA_03412 or (NCJNGA_01249 and NCJNGA_03412)

29. Pyridoxine 5-phosphate phosphatase, EC 3.1.3.74
   H2O + Pyridoxine 5'-phosphate → Phosphate + Pyridoxine  (cytosol)
   Genes: NCJNGA_04010

30. Thiazole phosphate synthesis
   ATP + L-Cysteine + 1-deoxy-D-xylulose 5-phosphate + L-Tyrosine → 4-Hydroxy-benzyl alcohol + 4-Methyl-5-(2-phosphoethyl)-thiazole + L-Alanine + AMP + CO2 + H2O + H+ + Diphosphate  (cytosol)
   Genes: NCJNGA_00244 or NCJNGA_02377 or NCJNGA_03489 or NCJNGA_05112 or (NCJNGA_02089 and NCJNGA_05112) or (NCJNGA_03489 and NCJNGA_05112) or (NCJNGA_02089 and NCJNGA_03489 and NCJNGA_05112) or (NCJNGA_02089 and NCJNGA_03489 and NCJNGA_05111 and NCJNGA_05112)

31. Thiamine-phosphate diphosphorylase, EC 2.5.1.3
   2-Methyl-4-amino-5-hydroxymethylpyrimidine diphosphate + 4-Methyl-5-(2-phosphoethyl)-thiazole + H+ → Diphosphate + Thiamin monophosphate  (cytosol)

32. Thiamine-phosphate kinase, EC 2.7.4.16
   ATP + Thiamin monophosphate → ADP + Thiamine diphosphate  (cytosol)
   Genes: NCJNGA_00244

33. Thiamin pyrophosphatase, EC 3.6.1.-, 3.6.1.15
   H2O + Thiamine diphosphate → H+ + Phosphate + Thiamin monophosphate  (cytosol)
   Genes: NCJNGA_00327 or NCJNGA_03885

34. Biotin synthase (ala-L producing)
   L-Cysteine + Dethiobiotin ⇌ L-Alanine + Biotin + 2 H+  (cytosol)

35. Biotin synthase, EC 2.8.1.6
   Dethiobiotin + 2 Sulfur ⇌ Biotin + Hydrogen sulfide  (cytosol)
   Genes: NCJNGA_05083

36. Dihydrofolate synthase, EC 6.3.2.12, 6.3.2.17
   ATP + Dihydropteroate + L-Glutamate → ADP + 7,8-Dihydrofolate + H+ + Phosphate  (cytosol)
   Genes: NCJNGA_03067

37. Dihydrofolate reductase, EC 1.5.1.3
   7,8-Dihydrofolate + H+ + Nicotinamide adenine dinucleotide phosphate - reduced ⇌ Nicotinamide adenine dinucleotide phosphate + 5,6,7,8-Tetrahydrofolate  (cytosol)
   Genes: NCJNGA_02141 or NCJNGA_03387 or NCJNGA_03762

38. Gamma-glutamylcysteine synthetase, EC 6.3.2.2
   ATP + L-Cysteine + L-Glutamate → ADP + Gamma-L-Glutamyl-L-cysteine + H+ + Phosphate  (cytosol)

39. Glutathione synthetase, EC 6.3.2.3
   ATP + Gamma-L-Glutamyl-L-cysteine + Glycine → ADP + Reduced glutathione + H+ + Phosphate  (cytosol)
   Genes: NCJNGA_01102

40. Formaldehyde glutathione ligase (spontaneous), EC 4.4.1.22
   Formaldehyde + Reduced glutathione ⇌ Hydroxymethylglutathione  (cytosol)
   Genes: none (spontaneous)

41. Formaldehyde dehydrogenase, EC 1.1.1.284
   Hydroxymethylglutathione + Nicotinamide adenine dinucleotide ⇌ S-Formylglutathione + H+ + Nicotinamide adenine dinucleotide - reduced  (cytosol)
   Genes: NCJNGA_01108

42. S-Formylglutathione hydralase, EC 3.1.2.12
   S-Formylglutathione + H2O → Formate + Reduced glutathione + H+  (cytosol)
   Genes: NCJNGA_01109

43. Glutathione oxidoreductase, EC 1.8.1.7
   Oxidized glutathione + H+ + Nicotinamide adenine dinucleotide phosphate - reduced ⇌ 2 Reduced glutathione + Nicotinamide adenine dinucleotide phosphate  (cytosol)
   Genes: NCJNGA_01830

44. Glutamyl-tRNA synthetase, EC 6.1.1.17, 6.1.1.24
   ATP + L-Glutamate + TRNA (Glu) → AMP + L-Glutamyl-tRNA(Glu) + Diphosphate  (cytosol)
   Genes: NCJNGA_03071

45. Glutamyl-tRNA reductase, EC 1.2.1.70
   L-Glutamyl-tRNA(Glu) + H+ + Nicotinamide adenine dinucleotide phosphate - reduced → L-Glutamate 1-semialdehyde + Nicotinamide adenine dinucleotide phosphate + TRNA (Glu)  (cytosol)
   Genes: NCJNGA_01764

46. Glutamate-1-semialdehyde aminotransferase, EC 5.4.3.8
   L-Glutamate 1-semialdehyde ⇌ 5-Amino-4-oxopentanoate  (cytosol)
   Genes: NCJNGA_01811

47. Porphobilinogen synthase, EC 4.2.1.24
   2 5-Amino-4-oxopentanoate → 2 H2O + H+ + Porphobilinogen  (cytosol)
   Genes: NCJNGA_00035

48. Hydroxymethylbilane synthase, EC 2.5.1.61, 4.3.1.8
   H2O + 4 Porphobilinogen → Hydroxymethylbilane + 4 Ammonium  (cytosol)
   Genes: NCJNGA_02474

49. Uroporphyrinogen-III synthase, EC 4.2.1.75
   Hydroxymethylbilane → H2O + Uroporphyrinogen III  (cytosol)
   Genes: NCJNGA_02475

50. Uroporphyrinogen methyltransferase, EC 2.1.1.107
   2 S-Adenosyl-L-methionine + Uroporphyrinogen III → 2 S-Adenosyl-L-homocysteine + Dihydrosirohydrochlorin + H+  (cytosol)
   Genes: NCJNGA_02476 or NCJNGA_04489 or NCJNGA_05151

51. Sirohydrochlorin dehydrogenase (NAD), EC 1.3.1.76
   Dihydrosirohydrochlorin + Nicotinamide adenine dinucleotide → H+ + Nicotinamide adenine dinucleotide - reduced + Sirohydrochlorin  (cytosol)
   Genes: NCJNGA_04489

52. Sirohydrochlorin ferrochelatase, EC 4.99.1.4
   Fe2+ + Sirohydrochlorin → 3 H+ + Siroheme  (cytosol)
   Genes: NCJNGA_04489

53. Uroporphyrinogen decarboxylase (uroporphyrinogen III), EC 4.1.1.37
   4 H+ + Uroporphyrinogen III → 4 CO2 + Coproporphyrinogen III  (cytosol)
   Genes: NCJNGA_01153

54. Coproporphyrinogen oxidase (O2 required), EC 1.3.3.3
   Coproporphyrinogen III + 2 H+ + O2 → 2 CO2 + 2 H2O + Protoporphyrinogen IX  (cytosol)
   Genes: NCJNGA_02365

55. Protoporphyrinogen oxidase (aerobic), EC 1.3.3.4
   1.5 O2 + Protoporphyrinogen IX → 3 H2O + Protoporphyrin  (cytosol)
   Genes: NCJNGA_00033 or NCJNGA_01762

56. Ferrochelatase, EC 4.99.1.1
   Fe2+ + Protoporphyrin → 2 H+ + Protoheme  (cytosol)
   Genes: NCJNGA_02316

57. Oxygen Independent coproporphyrinogen-III oxidase, EC 1.3.98.3, 1.3.99.22
   2 S-Adenosyl-L-methionine + Coproporphyrinogen III → 2 CO2 + 2 5'-Deoxyadenosine + 2 L-Methionine + Protoporphyrinogen IX  (cytosol)
   Genes: NCJNGA_02681 or NCJNGA_03884

58. 5'-deoxyadenosine nuclosidase
   5'-Deoxyadenosine + H2O → 5'-deoxyribose + Adenine  (cytosol)

59. O-Phospho-4-hydroxy-L-threonine:2-oxoglutarate aminotransferase, EC 2.6.1.52
   L-Glutamate + 2-Oxo-3-hydroxy-4-phosphobutanoate ⇌ 2-Oxoglutarate + O-Phospho-4-hydroxy-L-threonine  (cytosol)
   Genes: NCJNGA_02422

60. Adenosyl cobinamide kinase, EC 2.7.1.156
   Adenosyl cobinamide + ATP → Adenosyl cobinamide phosphate + ADP + H+  (cytosol)
   Genes: NCJNGA_04872

61. S-adenosylmethione:2-demthylmenaquinole methyltransferase (menaquinone 8), EC 2.1.1.163
   2-Demethylmenaquinol 8 + S-Adenosyl-L-methionine → S-Adenosyl-L-homocysteine + H+ + Menaquinol 8  (cytosol)
   Genes: NCJNGA_02021

62. 4-amino-2-methyl-5-phosphomethylpyrimidine synthetase
   5-amino-1-(5-phospho-D-ribosyl)imidazole + H2O + Nicotinamide adenine dinucleotide → 4-Amino-2-methyl-5-phosphomethylpyrimidine + 2 Formate + 3 H+ + Nicotinamide adenine dinucleotide - reduced  (cytosol)
   Genes: NCJNGA_05109

63. Phosphomethylpyrimidine kinase, EC 2.7.4.7
   4-Amino-2-methyl-5-phosphomethylpyrimidine + ATP → 2-Methyl-4-amino-5-hydroxymethylpyrimidine diphosphate + ADP  (cytosol)
   Genes: NCJNGA_01812

64. 2-Methyl-4-amino-5-hydroxymethylpyrimidine diphosphatase
   2-Methyl-4-amino-5-hydroxymethylpyrimidine diphosphate + H2O → 4-Amino-2-methyl-5-phosphomethylpyrimidine + H+ + Phosphate  (cytosol)
   Genes: NCJNGA_00327

65. L-aspartate oxidase
   L-Aspartate + Ubiquinone-8 → H+ + Iminoaspartate + Ubiquinol-8  (cytosol)
   Genes: NCJNGA_01914

66. L-aspartate oxidase, EC 1.5.99
   L-Aspartate + Fumarate → H+ + Iminoaspartate + Succinate  (cytosol)
   Genes: NCJNGA_01914

67. L-aspartate oxidase, EC 1.4.3.16
   L-Aspartate + O2 → Hydrogen peroxide + H+ + Iminoaspartate  (cytosol)
   Genes: NCJNGA_01914

68. Biotin synthase, EC 2.8.1.6
   S-Adenosyl-L-methionine + Dethiobiotin + Sulfur → Biotin + 5'-Deoxyadenosine + H+ + L-Methionine  (cytosol)
   Genes: NCJNGA_05083

69. Chorismate pyruvate lyase, EC 4.1.3.40
   Chorismate → 4-Hydroxybenzoate + Pyruvate  (cytosol)
   Genes: NCJNGA_00726

70. 3,4-Dihydroxy-2-butanone-4-phosphate synthase, EC 4.1.99.12
   D-Ribulose 5-phosphate → 3,4-dihydroxy-2-butanone 4-phosphate + Formate  (cytosol)
   Genes: NCJNGA_03421 or NCJNGA_03573 or NCJNGA_04840

71. Riboflavin synthase, EC 2.5.1.78, 2.5.1.9
   4-(1-D-Ribitylamino)-5-aminouracil + 3,4-dihydroxy-2-butanone 4-phosphate → 6,7-Dimethyl-8-(1-D-ribityl)lumazine + 2 H2O + Phosphate  (cytosol)
   Genes: NCJNGA_02816 or NCJNGA_03422

72. Riboflavin synthase, EC 2.5.1.9
   2 6,7-Dimethyl-8-(1-D-ribityl)lumazine → 4-(1-D-Ribitylamino)-5-aminouracil + Riboflavin C17H20N4O6  (cytosol)
   Genes: NCJNGA_02816 or NCJNGA_03422

73. Riboflavin kinase, EC 2.7.1.26
   ATP + Riboflavin C17H20N4O6 → ADP + FMN C17H19N4O9P + H+  (cytosol)
   Genes: NCJNGA_02874

74. FMN adenylyltransferase, EC 2.7.7.2
   ATP + FMN C17H19N4O9P + H+ → Flavin adenine dinucleotide oxidized + Diphosphate  (cytosol)
   Genes: NCJNGA_02874 or NCJNGA_04434

75. FMN reductase, EC 1.5.1.-, 1.5.1.36, 1.5.1.39, 1.5.1.41, 1.5.1.42
   FMN C17H19N4O9P + H+ + Nicotinamide adenine dinucleotide - reduced → Reduced FMN + Nicotinamide adenine dinucleotide  (cytosol)
   Genes: NCJNGA_00524 or NCJNGA_03231

76. FMN reductase, EC 1.5.1.-, 1.5.1.38, 1.5.1.39
   FMN C17H19N4O9P + H+ + Nicotinamide adenine dinucleotide phosphate - reduced → Reduced FMN + Nicotinamide adenine dinucleotide phosphate  (cytosol)
   Genes: NCJNGA_00524 or NCJNGA_03238

77. Dihydromonapterin reductase
   Dihydromonapterin + H+ + Nicotinamide adenine dinucleotide phosphate - reduced → Nicotinamide adenine dinucleotide phosphate + Tetrahydromonapterin  (cytosol)

78. Erythrose 4-phosphate dehydrogenase, EC 1.2.1.72
   D-Erythrose 4-phosphate + H2O + Nicotinamide adenine dinucleotide ⇌ 4-Phospho-D-erythronate + 2 H+ + Nicotinamide adenine dinucleotide - reduced  (cytosol)
   Genes: NCJNGA_00173

79. Erythronate 4-phosphate (4per) dehydrogenase, EC 1.1.1.290
   4-Phospho-D-erythronate + Nicotinamide adenine dinucleotide ⇌ H+ + Nicotinamide adenine dinucleotide - reduced + 2-Oxo-3-hydroxy-4-phosphobutanoate  (cytosol)
   Genes: NCJNGA_04919

80. GDP diphosphokinase, EC 2.7.6.5
   ATP + GDP → AMP + H+ + Guanosine 3',5'-bis(diphosphate)  (cytosol)
   Genes: NCJNGA_02486 or NCJNGA_03816

81. Guanosine-3',5'-bis(diphosphate) 3'-diphosphatase, EC 3.1.7.2
   H2O + Guanosine 3',5'-bis(diphosphate) → GDP + Diphosphate  (cytosol)
   Genes: NCJNGA_02486

82. Glutathione hydralase (periplasmic), EC 3.4.19.13
   Reduced glutathione + H2O → Cys Gly + L-Glutamate  (periplasm)
   Genes: NCJNGA_04505

83. GTP cyclohydrolase I, EC 3.5.4.16
   GTP + H2O → 2-Amino-4-hydroxy-6-(erythro-1,2,3-trihydroxypropyl)dihydropteridine triphosphate + Formate + H+  (cytosol)
   Genes: NCJNGA_00156

84. Dihydroneopterin triphosphate pyrophosphatase, EC 3.6.1.67
   2-Amino-4-hydroxy-6-(erythro-1,2,3-trihydroxypropyl)dihydropteridine triphosphate + H2O → Dihydroneopterin monophosphate + H+ + Diphosphate  (cytosol)
   Genes: NCJNGA_00353 or NCJNGA_01756 or NCJNGA_02068 or NCJNGA_04447 or NCJNGA_04703

85. Dihydroneopterin monophosphate dephosphorylase, EC 3.6.1.-
   Dihydroneopterin monophosphate + H2O → Dihydroneopterin + Phosphate  (cytosol)
   Genes: NCJNGA_00353 or NCJNGA_01756 or NCJNGA_04447

86. GTP cyclohydrolase II (25drapp), EC 3.5.4.25
   GTP + 3 H2O → 2,5-Diamino-6-(ribosylamino)-4-(3H)-pyrimidinone 5'-phosphate + Formate + 2 H+ + Diphosphate  (cytosol)
   Genes: NCJNGA_03421 or NCJNGA_04840

87. Diaminohydroxyphosphoribosylaminopryrimidine deaminase (25drapp), EC 3.5.4.26
   2,5-Diamino-6-(ribosylamino)-4-(3H)-pyrimidinone 5'-phosphate + H2O + H+ → 5-Amino-6-(5'-phosphoribosylamino)uracil + Ammonium  (cytosol)
   Genes: NCJNGA_03420

88. 5-amino-6-(5-phosphoribosylamino)uracil reductase, EC 1.1.1.193
   5-Amino-6-(5'-phosphoribosylamino)uracil + H+ + Nicotinamide adenine dinucleotide phosphate - reduced → 5-Amino-6-(5'-phosphoribitylamino)uracil + Nicotinamide adenine dinucleotide phosphate  (cytosol)
   Genes: NCJNGA_03420

89. Pyrimidine phosphatase, EC 3.1.3.-, 3.1.3.104
   5-Amino-6-(5'-phosphoribitylamino)uracil + H2O → 4-(1-D-Ribitylamino)-5-aminouracil + Phosphate  (cytosol)
   Genes: NCJNGA_01574 or NCJNGA_03422

90. GTP diphosphokinase, EC 2.7.6.5
   ATP + GTP → AMP + Guanosine 3'-diphosphate 5'-triphosphate + H+  (cytosol)
   Genes: NCJNGA_03816

91. Guanosine 3'-diphosphate 5'-triphosphate 3'-diphosphatase, EC 3.1.7.2
   Guanosine 3'-diphosphate 5'-triphosphate + H2O → GTP + Diphosphate  (cytosol)
   Genes: NCJNGA_02486

92. Guanosine-5'-triphosphate,3'-diphosphate diphosphatase, EC 3.6.1.11, 3.6.1.40
   Guanosine 3'-diphosphate 5'-triphosphate + H2O → H+ + Phosphate + Guanosine 3',5'-bis(diphosphate)  (cytosol)
   Genes: NCJNGA_04255

93. Hydroxymethylpyrimidine kinase (ATP), EC 2.7.1.49
   4-Amino-5-hydroxymethyl-2-methylpyrimidine + ATP → 4-Amino-2-methyl-5-phosphomethylpyrimidine + ADP + H+  (cytosol)
   Genes: NCJNGA_01812

94. L threonine kinase, EC 2.7.1.177
   ATP + L-Threonine → ADP + H+ + L-Threonine O-3-phosphate  (cytosol)
   Genes: NCJNGA_00382

95. L threonine phosphate decarboxylase, EC 4.1.1.81
   H+ + L-Threonine O-3-phosphate → D-1-Aminopropan-2-ol O-phosphate + CO2  (cytosol)
   Genes: NCJNGA_04884

96. 3-methyl-2-oxobutanoate hydroxymethyltransferase, EC 2.1.2.11
   3-Methyl-2-oxobutanoate + H2O + 5,10-Methylenetetrahydrofolate → 2-Dehydropantoate + 5,6,7,8-Tetrahydrofolate  (cytosol)
   Genes: NCJNGA_00758

97. 2-dehydropantoate 2-reductase, EC 1.1.1.169
   2-Dehydropantoate + H+ + Nicotinamide adenine dinucleotide phosphate - reduced → Nicotinamide adenine dinucleotide phosphate + (R)-Pantoate  (cytosol)
   Genes: NCJNGA_00086 or NCJNGA_02086 or NCJNGA_02204

98. Pantothenate synthase, EC 6.3.2.1
   Beta-Alanine + ATP + (R)-Pantoate → AMP + H+ + (R)-Pantothenate + Diphosphate  (cytosol)
   Genes: NCJNGA_00759

99. Pantothenate kinase, EC 2.7.1.33
   ATP + (R)-Pantothenate → D-4'-Phosphopantothenate + ADP + H+  (cytosol)
   Genes: NCJNGA_05143

100. Phosphopantothenate-cysteine ligase, EC 6.3.2.5
   D-4'-Phosphopantothenate + CTP + L-Cysteine → N-((R)-4-Phosphopantothenoyl)-L-cysteine + CMP + H+ + Diphosphate  (cytosol)
   Genes: NCJNGA_03735

101. Phosphopantothenoylcysteine decarboxylase, EC 4.1.1.36
   N-((R)-4-Phosphopantothenoyl)-L-cysteine + H+ → CO2 + Pantetheine 4'-phosphate  (cytosol)
   Genes: NCJNGA_03735

102. Pantetheine-phosphate adenylyltransferase, EC 2.7.7.3
   ATP + H+ + Pantetheine 4'-phosphate → Dephospho-CoA + Diphosphate  (cytosol)
   Genes: NCJNGA_04892

103. Dephospho-CoA kinase, EC 2.7.1.24
   ATP + Dephospho-CoA → ADP + Coenzyme A + H+  (cytosol)
   Genes: NCJNGA_01740

104. NAD diphosphatase, EC 3.6.1.22, 3.6.1.9
   H2O + Nicotinamide adenine dinucleotide → AMP + 2 H+ + NMN  (cytosol)
   Genes: NCJNGA_03099 or NCJNGA_03667 or NCJNGA_04447 or NCJNGA_04741

105. Nicotinamide-nucleotide adenylyltransferase, EC 2.7.7.1, 2.7.7.18
   ATP + H+ + NMN → Nicotinamide adenine dinucleotide + Diphosphate  (cytosol)
   Genes: NCJNGA_02366 or NCJNGA_04447

106. Nicotinamide-nucleotide amidase, EC 3.5.1.42
   H2O + NMN → Ammonium + Nicotinate D-ribonucleotide  (cytosol)
   Genes: NCJNGA_00242

107. NMN nucleosidase, EC 3.2.2.14
   H2O + NMN → H+ + Nicotinamide + Alpha-D-Ribose 5-phosphate  (cytosol)
   Genes: NCJNGA_01064

108. Nicotinamidase, EC 3.5.1.19
   H2O + Nicotinamide → Nicotinate + Ammonium  (cytosol)
   Genes: NCJNGA_02133 or NCJNGA_02472

109. NAD kinase, EC 2.7.1.23
   ATP + Nicotinamide adenine dinucleotide → ADP + H+ + Nicotinamide adenine dinucleotide phosphate  (cytosol)
   Genes: NCJNGA_04865

110. NAD synthase (nh3), EC 6.3.1.5, 6.3.5.1
   ATP + Deamino-NAD+ + Ammonium → AMP + H+ + Nicotinamide adenine dinucleotide + Diphosphate  (cytosol)
   Genes: NCJNGA_00328

111. Naphthoate synthase, EC 4.1.3.36
   O-Succinylbenzoyl-CoA → Coenzyme A + 1,4-Dihydroxy-2-naphthoate  (cytosol)
   Genes: NCJNGA_01374

112. Pyridoxal kinase, EC 2.7.1.35
   ATP + Pyridoxal → ADP + H+ + Pyridoxal 5'-phosphate  (cytosol)

113. Tyrosine lyase, EC 4.1.99.19
   S-Adenosyl-L-methionine + Nicotinamide adenine dinucleotide phosphate - reduced + L-Tyrosine → P-Cresol + 5'-Deoxyadenosine + Dehydroglycine + H+ + L-Methionine + Nicotinamide adenine dinucleotide phosphate  (cytosol)
   Genes: NCJNGA_05112

Genes: NCJNGA_00327, NCJNGA_01967, NCJNGA_02901, NCJNGA_01248, NCJNGA_04872, NCJNGA_01249, NCJNGA_03412, NCJNGA_02021, NCJNGA_02349, NCJNGA_05109, NCJNGA_03420, NCJNGA_01914, NCJNGA_05083, NCJNGA_04856, NCJNGA_00726, NCJNGA_02365, NCJNGA_02681, NCJNGA_03884, NCJNGA_03421, NCJNGA_03573, NCJNGA_04840, NCJNGA_02141, NCJNGA_03387, NCJNGA_03762, NCJNGA_03067, NCJNGA_04247, NCJNGA_02418, NCJNGA_03873, NCJNGA_00353, NCJNGA_01756, NCJNGA_04447, NCJNGA_02068, NCJNGA_04703, NCJNGA_01740, NCJNGA_00086, NCJNGA_02086, NCJNGA_02204, NCJNGA_02280, NCJNGA_04246, NCJNGA_00173, NCJNGA_01108, NCJNGA_02316, NCJNGA_02874, NCJNGA_04434, NCJNGA_00524, NCJNGA_03231, NCJNGA_03238, NCJNGA_01811, NCJNGA_02486, NCJNGA_03816, NCJNGA_01764, NCJNGA_03071, NCJNGA_01830, NCJNGA_04505, NCJNGA_01102, NCJNGA_00156, NCJNGA_04255, NCJNGA_00733, NCJNGA_01619, NCJNGA_02474, NCJNGA_01812, NCJNGA_00382, NCJNGA_02256, NCJNGA_03822, NCJNGA_03824, NCJNGA_00758, NCJNGA_03099, NCJNGA_03667, NCJNGA_04741, NCJNGA_04865, NCJNGA_00328, NCJNGA_02366, NCJNGA_00242, NCJNGA_01064, NCJNGA_02133, NCJNGA_02472, NCJNGA_00813, NCJNGA_01374, NCJNGA_01751, NCJNGA_02422, NCJNGA_01759, NCJNGA_03410, NCJNGA_02059, NCJNGA_00759, NCJNGA_03400, NCJNGA_00505, NCJNGA_01966, NCJNGA_04693, NCJNGA_04010, NCJNGA_04919, NCJNGA_01574, NCJNGA_03422, NCJNGA_05143, NCJNGA_00035, NCJNGA_03735, NCJNGA_00033, NCJNGA_01762, NCJNGA_04892, NCJNGA_01916, NCJNGA_02816, NCJNGA_01109, NCJNGA_04489, NCJNGA_03885, NCJNGA_04884, NCJNGA_00244, NCJNGA_02377, NCJNGA_03489, NCJNGA_05112, NCJNGA_02089, NCJNGA_05111, NCJNGA_02476, NCJNGA_05151, NCJNGA_02475, NCJNGA_01153